# Metabolic pathways - Martelella mediterranea (part 8 of 8)
KEGG pathway mmed01100
Organism: Martelella mediterranea (Prokaryotes > Bacteria > Alphaproteobacteria > Martelella)
Derived from the reference map by orthology, which does not show that the pathway is active here.

## Further reactions
- Ethanol <=> Acetaldehyde. Ethanol + NAD+ <=> Acetaldehyde + NADH + H+ (R00754, EC 1.1.1.1). Catalysed by S-(hydroxymethyl)glutathione dehydrogenase / alcohol dehydrogenase: flhA; alcohol dehydrogenase, propanol-preferring: adhT, Mame_01787, Mame_02831.
- Mannitol <=> D-Fructose. Mannitol + NAD+ <=> D-Fructose + NADH + H+ (R00868, EC 1.1.1.67). Catalysed by mannitol 2-dehydrogenase: mtlK_1 (Mame_00720).
- D-Sorbitol <=> D-Fructose. D-Sorbitol + NAD+ <=> D-Fructose + NADH + H+ (R00875, EC 1.1.1.14, 1.1.1.-). Catalysed by L-iditol 2-dehydrogenase: gutB; galactitol 2-dehydrogenase / sorbitol dehydrogenase: polS_2.
- Dolichyl phosphate D-mannose <=> GDP-mannose + Dolichyl phosphate. GDP-mannose + Dolichyl phosphate <=> GDP + Dolichyl phosphate D-mannose (R01009, EC 2.4.1.83). Catalysed by dolichol-phosphate mannosyltransferase: arnC (Mame_04788).
- D-Ribose <=> D-Ribose 5-phosphate. ATP + D-Ribose <=> ADP + D-Ribose 5-phosphate (R01051, EC 2.7.1.15). Catalysed by ribokinase: rbsK_2 (Mame_03771).
- Butanal <=> Butanoyl-CoA. Butanal + CoA + NAD+ <=> Butanoyl-CoA + NADH + H+ (R01172, EC 1.2.1.10). Catalysed by acetaldehyde dehydrogenase: mhpF.
- O-Acetyl-L-homoserine <=> L-Homocysteine. O-Acetyl-L-homoserine + Hydrogen sulfide <=> L-Homocysteine + Acetate (R01287, EC 2.5.1.49). Catalysed by O-acetylhomoserine (thiol)-lyase: mdeA.
- Acyl-[acyl-carrier protein] <=> trans-2,3-Dehydroacyl-[acyl-carrier protein]. Acyl-[acyl-carrier protein] + NADP+ <=> trans-2,3-Dehydroacyl-[acyl-carrier protein] + NADPH + H+ (R01404, EC 1.3.1.10). Catalysed by enoyl-[acyl-carrier protein] reductase I: fabI_1, fabI_2.
- 5-Methylcytosine <=> Thymine. 5-Methylcytosine + H2O <=> Thymine + Ammonia (R01411, EC 3.5.4.1). Catalysed by cytosine/creatinine deaminase: codA_1, codA_2.
- 1,4-beta-D-Xylan <=> D-Xylose. D-Xylose + 1,4-beta-D-Xylan <=> 1,4-beta-D-Xylan + H2O (R01433, EC 3.2.1.37). Catalysed by xylan 1,4-beta-xylosidase: xynB (Mame_01969).
- D-Xylonate <=> 2-Dehydro-3-deoxy-D-xylonate. D-Xylonate <=> 2-Dehydro-3-deoxy-D-xylonate + H2O (R02429, EC 4.2.1.82). Catalysed by xylonate dehydratase: araC_1 (Mame_02303).
- D-Xylose <=> D-Xylulose (R01432, EC 5.3.1.5). Catalysed by xylose isomerase: xylA.
- Cob(I)alamin <=> Cobamide coenzyme. ATP + Cob(I)alamin <=> Triphosphate + Cobamide coenzyme (R01492, EC 2.5.1.17). Catalysed by cob(I)alamin adenosyltransferase: Mame_01021.
- Deoxycytidine <=> dCMP. dCMP + H2O <=> Deoxycytidine + Orthophosphate (R01664, EC 3.1.3.5, 3.1.3.89). Catalysed by 5'/3'-nucleotidase: surE; 5'-nucleotidase: Mame_02635; 5'-nucleotidase / UDP-sugar diphosphatase: yfkN_1.
- Pyridoxal <=> Pyridoxine. Pyridoxine + NADP+ <=> Pyridoxal + NADPH + H+ (R01708, EC 1.1.1.65). Catalysed by pyridoxine 4-dehydrogenase: ydbC_1 (Mame_01033), ydbC_2 (Mame_03651).
- Pyridoxal <=> Pyridoxamine. Pyridoxamine + H2O + Oxygen <=> Pyridoxal + Ammonia + Hydrogen peroxide (R01710, EC 1.4.3.5). Catalysed by pyridoxamine 5'-phosphate oxidase: pdxH.
- Pyridoxal <=> Pyridoxine. Pyridoxine + Oxygen <=> Pyridoxal + Hydrogen peroxide (R01711, EC 1.1.3.12, 1.4.3.5). Catalysed by pyridoxamine 5'-phosphate oxidase: pdxH; pyridoxine 4-oxidase: pno (Mame_00118).
- (R)-S-Lactoylglutathione <=> (R)-Lactate. (R)-S-Lactoylglutathione + H2O <=> Glutathione + (R)-Lactate (R01736, EC 3.1.2.6). Catalysed by hydroxyacylglutathione hydrolase: gloB (Mame_02220), blh_3 (Mame_03662).
- 2-Keto-D-gluconic acid <=> D-Gluconic acid. D-Gluconic acid + FAD <=> 2-Keto-D-gluconic acid + FADH2 (R01741, EC 1.1.99.3). Catalysed by gluconate 2-dehydrogenase alpha chain: Mame_02072; gluconate 2-dehydrogenase gamma chain: Mame_02071.
- O-Acetyl-L-homoserine <=> L-Homoserine. Acetyl-CoA + L-Homoserine <=> CoA + O-Acetyl-L-homoserine (R01776, EC 2.3.1.31). Catalysed by homoserine O-succinyltransferase/O-acetyltransferase: metA.
- Quinate <=> 3-Dehydroquinate. Quinate + NAD+ <=> 3-Dehydroquinate + NADH + H+ (R01872, EC 1.1.1.24). Catalysed by quinate/shikimate dehydrogenase (NAD+): aroE_2.
- O-Acetyl-L-homoserine <=> L-Homocysteine. O-Acetyl-L-homoserine + Thiosulfate + Thioredoxin + H+ <=> L-Homocysteine + Sulfite + Thioredoxin disulfide + Acetate (R02026). Catalysed by O-acetylhomoserine (thiol)-lyase: mdeA.
- Imidazole-4-acetaldehyde <=> Imidazole-4-acetate. Imidazole-4-acetaldehyde + NAD+ + H2O <=> Imidazole-4-acetate + NADH + H+ (R04065, EC 1.2.1.3). Catalysed by aldehyde dehydrogenase (NAD+): ald_1, ald_2, ald_3.
- Nicotinamide-beta-riboside <=> Nicotinamide. Nicotinamide-beta-riboside + Orthophosphate <=> Nicotinamide + alpha-D-Ribose 1-phosphate (R02294, EC 2.4.2.1). Catalysed by purine-nucleoside phosphorylase: punA.
- Nicotinamide-beta-riboside <=> Nicotinamide D-ribonucleotide. Nicotinamide D-ribonucleotide + H2O <=> Nicotinamide-beta-riboside + Orthophosphate (R02323, EC 3.1.3.5). Catalysed by 5'/3'-nucleotidase: surE; 5'-nucleotidase / UDP-sugar diphosphatase: yfkN_1.
- Nicotinamide D-ribonucleotide <=> NAD+. NAD+ + H2O <=> AMP + Nicotinamide D-ribonucleotide (R00103, EC 3.6.1.22, 3.6.1.9). Catalysed by NAD+ diphosphatase: nudC; nucleoside triphosphate diphosphatase: mazG.
- Nicotinamide D-ribonucleotide <=> NAD+. ATP + Nicotinamide D-ribonucleotide <=> Diphosphate + NAD+ (R00137, EC 2.7.7.18). Catalysed by nicotinate-nucleotide adenylyltransferase: nadD.
- Nicotinamide D-ribonucleotide <=> Nicotinate D-ribonucleotide. Nicotinamide D-ribonucleotide + H2O <=> Nicotinate D-ribonucleotide + Ammonia (R02322, EC 3.5.1.42). Catalysed by nicotinamide-nucleotide amidase: pncC (Mame_02950).
- L-Rhamnose <=> L-Rhamnulose (R02437, EC 5.3.1.14). Catalysed by L-rhamnose isomerase / sugar isomerase: rhaA (Mame_04703).
- 2-Dehydro-3-deoxy-L-rhamnonate <=> 2,4-Diketo-3-deoxy-L-fuconate. 2-Dehydro-3-deoxy-L-rhamnonate + NAD+ <=> 2,4-Diketo-3-deoxy-L-fuconate + NADH + H+ (R11339, EC 1.1.1.401). Catalysed by 2-dehydro-3-deoxy-L-rhamnonate dehydrogenase (NAD+): actIII_3 (Mame_04374).
- 2,4-Diketo-3-deoxy-L-fuconate <=> (S)-Lactate. 2,4-Diketo-3-deoxy-L-fuconate + H2O <=> (S)-Lactate + Pyruvate (R10691, EC 3.7.1.26). Catalysed by 2,4-didehydro-3-deoxy-L-rhamnonate hydrolase: Mame_00674, Mame_04742.
- Deoxycytidine <=> Deoxyuridine. Deoxycytidine + H2O <=> Deoxyuridine + Ammonia (R02485, EC 3.5.4.5). Catalysed by cytidine deaminase: cdd.
- Deoxyuridine <=> dUMP. ATP + Deoxyuridine <=> ADP + dUMP (R02099, EC 2.7.1.21). Catalysed by thymidine kinase: tdk.
- Deoxyuridine <=> dUMP. dUMP + H2O <=> Deoxyuridine + Orthophosphate (R02102, EC 3.1.3.5, 3.1.3.89). Catalysed by 5'/3'-nucleotidase: surE; 5'-nucleotidase: Mame_02635; 5'-nucleotidase / UDP-sugar diphosphatase: yfkN_1.
- Deoxyuridine <=> Uracil. Deoxyuridine + Orthophosphate <=> Uracil + 2-Deoxy-D-ribose 1-phosphate (R02484, EC 2.4.2.3, 2.4.2.4, 2.4.2.1). Catalysed by uridine phosphorylase: udp; thymidine phosphorylase: deoA, pdp; purine-nucleoside phosphorylase: punA.
- (R)-Lactaldehyde <=> Methylglyoxal. (R)-Lactaldehyde + NAD+ <=> Methylglyoxal + NADH + H+ (R02527, EC 1.1.1.79). Catalysed by glyoxylate/hydroxypyruvate reductase: ghrA_1, ghrA_2.
- (R)-S-Lactoylglutathione <=> Methylglyoxal. (R)-S-Lactoylglutathione <=> Glutathione + Methylglyoxal (R02530, EC 4.4.1.5). Catalysed by lactoylglutathione lyase: gloA_1 (Mame_03086), gloA_2 (Mame_04769).
- beta-D-Fructose 6-phosphate <=> alpha-D-Glucose 6-phosphate. alpha-D-Glucose 6-phosphate <=> beta-D-Fructose 6-phosphate (R02740, EC 5.3.1.9). Catalysed by glucose-6-phosphate isomerase: pgi.
- 2-Deoxy-D-ribose 1-phosphate <=> 2-Deoxy-D-ribose 5-phosphate (R02749, EC 5.4.2.7). Catalysed by phosphopentomutase: deoB.
- 2-Deoxy-D-ribose 5-phosphate <=> D-Glyceraldehyde 3-phosphate. 2-Deoxy-D-ribose 5-phosphate <=> D-Glyceraldehyde 3-phosphate + Acetaldehyde (R01066, EC 4.1.2.4). Catalysed by deoxyribose-phosphate aldolase: deoC (Mame_00061).
- 2-Deoxy-D-ribose 5-phosphate <=> Deoxyribose. 2-Deoxy-D-ribose 5-phosphate + ADP <=> Deoxyribose + ATP (R02750, EC 2.7.1.15). Catalysed by ribokinase: rbsK_2.
- 3-Oxoacyl-[acyl-carrier protein] <=> (3R)-3-Hydroxyacyl-[acyl-carrier protein]. (3R)-3-Hydroxyacyl-[acyl-carrier protein] + NADP+ <=> 3-Oxoacyl-[acyl-carrier protein] + NADPH + H+ (R02767, EC 1.1.1.100). Catalysed by 3-oxoacyl-[acyl-carrier protein] reductase: fabG_3, fabG_7, fabG_8, tsaC1_2, Mame_01794, fabG_11, fabG_14, fabG_15, ped.
- (3R)-3-Hydroxyacyl-[acyl-carrier protein] <=> trans-2,3-Dehydroacyl-[acyl-carrier protein]. (3R)-3-Hydroxyacyl-[acyl-carrier protein] <=> trans-2,3-Dehydroacyl-[acyl-carrier protein] + H2O (R10208, EC 4.2.1.59). Catalysed by 3-hydroxyacyl-[acyl-carrier protein] dehydratase / trans-2-decenoyl-[acyl-carrier protein] isomerase: fabA; 3-hydroxyacyl-[acyl-carrier-protein] dehydratase: fabZ_1, fabZ_2.
- UDP-N-acetylmuramoyl-L-alanine <=> UDP-N-acetylmuramoyl-L-alanyl-D-glutamate. ATP + UDP-N-acetylmuramoyl-L-alanine + D-Glutamate <=> ADP + Orthophosphate + UDP-N-acetylmuramoyl-L-alanyl-D-glutamate (R02783, EC 6.3.2.9). Catalysed by UDP-N-acetylmuramoylalanine--D-glutamate ligase: murD (Mame_02473).
- UDP-N-acetylmuramoyl-L-alanyl-gamma-D-glutamyl-L-lysine <=> UDPMurNAc(oyl-L-Ala-D-gamma-Glu-L-Lys-D-Ala-D-Ala). ATP + UDP-N-acetylmuramoyl-L-alanyl-gamma-D-glutamyl-L-lysine + D-Alanyl-D-alanine <=> ADP + Orthophosphate + UDPMurNAc(oyl-L-Ala-D-gamma-Glu-L-Lys-D-Ala-D-Ala) (R04573, EC 6.3.2.10). Catalysed by UDP-N-acetylmuramoyl-tripeptide--D-alanyl-D-alanine ligase: murF.
- UDPMurNAc(oyl-L-Ala-D-gamma-Glu-L-Lys-D-Ala-D-Ala) <=> MurAc(oyl-L-Ala-D-gamma-Glu-L-Lys-D-Ala-D-Ala)-diphospho-undecaprenol. UDPMurNAc(oyl-L-Ala-D-gamma-Glu-L-Lys-D-Ala-D-Ala) + di-trans,poly-cis-Undecaprenyl phosphate <=> UMP + MurAc(oyl-L-Ala-D-gamma-Glu-L-Lys-D-Ala-D-Ala)-diphospho-undecaprenol (R05629, EC 2.7.8.13). Catalysed by phospho-N-acetylmuramoyl-pentapeptide-transferase: mraY.
- MurAc(oyl-L-Ala-D-gamma-Glu-L-Lys-D-Ala-D-Ala)-diphospho-undecaprenol <=> Undecaprenyl-diphospho-N-acetylmuramoyl-(N-acetylglucosamine)-L-alanyl-gamma-D-glutamyl-L-lysyl-D-alanyl-D-alanine. MurAc(oyl-L-Ala-D-gamma-Glu-L-Lys-D-Ala-D-Ala)-diphospho-undecaprenol + UDP-N-acetyl-alpha-D-glucosamine <=> Undecaprenyl-diphospho-N-acetylmuramoyl-(N-acetylglucosamine)-L-alanyl-gamma-D-glutamyl-L-lysyl-D-alanyl-D-alanine + UDP (R05662, EC 2.4.1.227). Catalysed by UDP-N-acetylglucosamine--N-acetylmuramyl-(pentapeptide) pyrophosphoryl-undecaprenol N-acetylglucosamine transferase: murG.
- XTP <=> Xanthosine 5'-phosphate. XTP + H2O <=> Xanthosine 5'-phosphate + Diphosphate (R02720, EC 3.6.1.66). Catalysed by XTP/dITP diphosphohydrolase: Mame_03933.
- Pantetheine <=> Pantetheine 4'-phosphate. ATP + Pantetheine <=> ADP + Pantetheine 4'-phosphate (R02971, EC 2.7.1.33). Catalysed by type I pantothenate kinase: coaA.
- UDP-N-acetylmuramoyl-L-alanine <=> UDP-N-acetylmuramate. ATP + UDP-N-acetylmuramate + L-Alanine <=> ADP + Orthophosphate + UDP-N-acetylmuramoyl-L-alanine (R03193, EC 6.3.2.8). Catalysed by UDP-N-acetylmuramate--alanine ligase: murC (Mame_02476).
- 4-Trimethylammoniobutanal <=> 4-Trimethylammoniobutanoate. 4-Trimethylammoniobutanal + NAD+ + H2O <=> 4-Trimethylammoniobutanoate + NADH + H+ (R03283, EC 1.2.1.3). Catalysed by aldehyde dehydrogenase (NAD+): ald_1, ald_2, ald_3.
- 2-Carboxy-2,5-dihydro-5-oxofuran-2-acetate <=> 3-Carboxy-cis,cis-muconate (R03307, EC 5.5.1.2). Catalysed by 3-carboxy-cis,cis-muconate cycloisomerase: pcaB (Mame_02253).
- 3-Carboxy-cis,cis-muconate <=> 3,4-Dihydroxybenzoate. 3,4-Dihydroxybenzoate + Oxygen <=> 3-Carboxy-cis,cis-muconate (R01631, EC 1.13.11.3). Catalysed by protocatechuate 3,4-dioxygenase, alpha subunit: pcaG (Mame_02252); protocatechuate 3,4-dioxygenase, beta subunit: pcaH (Mame_02251).
- 2-Carboxy-2,5-dihydro-5-oxofuran-2-acetate <=> 2-Oxo-2,3-dihydrofuran-5-acetate. 2-Carboxy-2,5-dihydro-5-oxofuran-2-acetate <=> 2-Oxo-2,3-dihydrofuran-5-acetate + CO2 (R03470, EC 4.1.1.44). Catalysed by 4-carboxymuconolactone decarboxylase: Mame_00119, Mame_00425, Mame_02250, Mame_02792, Mame_02960, Mame_04562, Mame_04642.
- 2',3'-Cyclic AMP <=> 3'-AMP. 2',3'-Cyclic AMP + H2O <=> 3'-AMP (R03537, EC 3.1.4.16). Catalysed by 2',3'-cyclic-nucleotide 2'-phosphodiesterase / 3'-nucleotidase: yfkN_2 (Mame_03356); 2',3'-cyclic-nucleotide 2'-phosphodiesterase: Mame_03750.
- 3'-AMP <=> Adenosine. 3'-AMP + H2O <=> Adenosine + Orthophosphate (R01562, EC 3.1.3.6). Catalysed by 2',3'-cyclic-nucleotide 2'-phosphodiesterase / 3'-nucleotidase: yfkN_2; 5'/3'-nucleotidase: surE.
- 2',3'-Cyclic UMP <=> 3'-UMP. 2',3'-Cyclic UMP + H2O <=> 3'-UMP (R03538, EC 3.1.4.16). Catalysed by 2',3'-cyclic-nucleotide 2'-phosphodiesterase / 3'-nucleotidase: yfkN_2; 2',3'-cyclic-nucleotide 2'-phosphodiesterase: Mame_03750.
- 3'-UMP <=> Uridine. 3'-UMP + H2O <=> Uridine + Orthophosphate (R01877, EC 3.1.3.6). Catalysed by 2',3'-cyclic-nucleotide 2'-phosphodiesterase / 3'-nucleotidase: yfkN_2; 5'/3'-nucleotidase: surE.
- Carbamate <=> Carbamoyl phosphate. ATP + Carbamate <=> ADP + Carbamoyl phosphate (R01395, EC 2.7.2.2, 6.3.5.5). Catalysed by carbamate kinase: arcC1; carbamoyl-phosphate synthase large subunit: carB; carbamoyl-phosphate synthase small subunit: carA.
- L-Selenocysteine <=> L-Alanine + Hydrogen selenide. L-Selenocysteine + Reduced acceptor <=> Hydrogen selenide + L-Alanine + Acceptor (R03599, EC 4.4.1.16). Catalysed by cysteine desulfurase / selenocysteine lyase: csd_3 (Mame_03437).
- Selenophosphoric acid <=> L-Selenocysteinyl-tRNA(Sec). L-Seryl-tRNA(Sec) + Selenophosphoric acid <=> L-Selenocysteinyl-tRNA(Sec) + Orthophosphate (R08219, EC 2.9.1.1). Catalysed by L-seryl-tRNA(Ser) seleniumtransferase: selA (Mame_01657).
- 2-Dehydro-3-deoxy-L-fuconate <=> L-Fuconate. L-Fuconate <=> 2-Dehydro-3-deoxy-L-fuconate + H2O (R03688, EC 4.2.1.68). Catalysed by L-fuconate dehydratase: Mame_04741.
- Phylloquinone <=> Phylloquinol. Phylloquinone + NADH + H+ <=> Phylloquinol + NAD+ (R03816, EC 1.6.5.2). Catalysed by NAD(P)H dehydrogenase (quinone): wrbA; NAD(P)H dehydrogenase (quinone): qorB_1, qorB_2.
- Glutaminyl-tRNA <=> L-Glutamyl-tRNA(Gln). Glutaminyl-tRNA + L-Glutamate + Orthophosphate + ADP <=> L-Glutamyl-tRNA(Gln) + L-Glutamine + ATP + H2O (R03905, EC 6.3.5.7). Catalysed by aspartyl-tRNA(Asn)/glutamyl-tRNA(Gln) amidotransferase subunit A: gatA_1 (Mame_02375), gatA_3 (Mame_05174); aspartyl-tRNA(Asn)/glutamyl-tRNA(Gln) amidotransferase subunit B: gatB (Mame_02438); aspartyl-tRNA(Asn)/glutamyl-tRNA(Gln) amidotransferase subunit C: gatC (Mame_02374).
- 2',3'-Cyclic CMP <=> 3'-CMP. 2',3'-Cyclic CMP + H2O <=> 3'-CMP (R03929, EC 3.1.4.16). Catalysed by 2',3'-cyclic-nucleotide 2'-phosphodiesterase / 3'-nucleotidase: yfkN_2; 2',3'-cyclic-nucleotide 2'-phosphodiesterase: Mame_03750.
- 3'-CMP <=> Cytidine. 3'-CMP + H2O <=> Cytidine + Orthophosphate (R02370, EC 3.1.3.6). Catalysed by 2',3'-cyclic-nucleotide 2'-phosphodiesterase / 3'-nucleotidase: yfkN_2; 5'/3'-nucleotidase: surE.
- Globoside <=> alpha-D-Galactosyl-(1->4)-beta-D-galactosyl-(1->4)-beta-D-glucosyl-(1<->1)-ceramide. alpha-D-Galactosyl-(1->4)-beta-D-galactosyl-(1->4)-beta-D-glucosyl-(1<->1)-ceramide + N-Acetyl-D-galactosamine <=> Globoside + H2O (R04184, EC 3.2.1.52). Catalysed by hexosaminidase: exo_I.
- alpha-D-Galactosyl-(1->4)-beta-D-galactosyl-(1->4)-beta-D-glucosyl-(1<->1)-ceramide <=> Lactosylceramide. alpha-D-Galactosyl-(1->4)-beta-D-galactosyl-(1->4)-beta-D-glucosyl-(1<->1)-ceramide + H2O <=> D-Galactose + Lactosylceramide (R03618, EC 3.2.1.22). Catalysed by alpha-galactosidase: melA_1, melA_2, melA_3.
- 2-Pyrone-4,6-dicarboxylate <=> (1E)-4-Oxobut-1-ene-1,2,4-tricarboxylate. 2-Pyrone-4,6-dicarboxylate + H2O <=> (1E)-4-Oxobut-1-ene-1,2,4-tricarboxylate (R04277, EC 3.1.1.57). Catalysed by 2-pyrone-4,6-dicarboxylate lactonase: Mame_04561.
- N-Acetyl-D-galactosaminyl-(N-acetylneuraminyl)-D-galactosyl-D-glucosylceramide <=> GM3. N-Acetyl-D-galactosaminyl-(N-acetylneuraminyl)-D-galactosyl-D-glucosylceramide + H2O <=> GM3 + N-Acetyl-D-galactosamine (R04586, EC 3.2.1.52). Catalysed by hexosaminidase: exo_I.
- Cortolone <=> Tetrahydrocortisone. Cortolone + NAD+ <=> Tetrahydrocortisone + NADH + H+ (R04831, EC 1.1.1.53). Catalysed by 3alpha(or 20beta)-hydroxysteroid dehydrogenase: fabG3 (Mame_00673).
- Cortol <=> Urocortisol. Cortol + NAD+ <=> Urocortisol + NADH + H+ (R04834, EC 1.1.1.53). Catalysed by 3alpha(or 20beta)-hydroxysteroid dehydrogenase: fabG3.
- Pregnanediol <=> Pregnanolone. Pregnanediol + NAD+ <=> Pregnanolone + NADH + H+ (R04847, EC 1.1.1.53). Catalysed by 3alpha(or 20beta)-hydroxysteroid dehydrogenase: fabG3.
- 3-(3-Hydroxyphenyl)propanoic acid <=> 3-(2,3-Dihydroxyphenyl)propanoate. 3-(3-Hydroxyphenyl)propanoic acid + Oxygen + NADH + H+ <=> 3-(2,3-Dihydroxyphenyl)propanoate + H2O + NAD+ (R06786, EC 1.14.13.127). Catalysed by 3-(3-hydroxy-phenyl)propionate hydroxylase: mhpA.
- Phenylpropanoate <=> cis-3-(Carboxy-ethyl)-3,5-cyclo-hexadiene-1,2-diol. Phenylpropanoate + Oxygen + NADH + H+ <=> cis-3-(Carboxy-ethyl)-3,5-cyclo-hexadiene-1,2-diol + NAD+ (R06782, EC 1.14.12.19). Catalysed by 3-phenylpropionate/trans-cinnamate dioxygenase ferredoxin reductase component: thcD.
- 5-Hydroxyindoleacetaldehyde <=> 5-Hydroxyindoleacetate. 5-Hydroxyindoleacetaldehyde + NAD+ + H2O <=> 5-Hydroxyindoleacetate + H+ + NADH (R04903, EC 1.2.1.3). Catalysed by aldehyde dehydrogenase (NAD+): ald_1, ald_2, ald_3.
- L-Selenocystathionine <=> Selenohomocysteine. L-Selenocystathionine + H2O <=> Selenohomocysteine + Ammonia + Pyruvate (R04941, EC 4.4.1.13). Catalysed by cysteine-S-conjugate beta-lyase: metC_1, metC_2.
- Selenohomocysteine <=> L-Selenomethionine. Selenohomocysteine + 5-Methyltetrahydropteroyltri-L-glutamate <=> L-Selenomethionine + Tetrahydropteroyltri-L-glutamate (R09365, EC 2.1.1.13, 2.1.1.14). Catalysed by 5-methyltetrahydrofolate--homocysteine methyltransferase: metH; 5-methyltetrahydropteroyltriglutamate--homocysteine methyltransferase: xecA1.
- L-Selenomethionine <=> Selenomethionyl-tRNA(Met). ATP + L-Selenomethionine + tRNA(Met) <=> AMP + Diphosphate + Selenomethionyl-tRNA(Met) (R04773, EC 6.1.1.10). Catalysed by methionyl-tRNA synthetase: metG_1 (Mame_02925).
- GA2 <=> Lactosylceramide. GA2 + H2O <=> Lactosylceramide + N-Acetyl-D-galactosamine (R03492, EC 3.2.1.52). Catalysed by hexosaminidase: exo_I.
- 2',3'-Cyclic GMP <=> Guanosine 3'-phosphate. 2',3'-Cyclic GMP + H2O <=> Guanosine 3'-phosphate (R05135, EC 3.1.4.16). Catalysed by 2',3'-cyclic-nucleotide 2'-phosphodiesterase / 3'-nucleotidase: yfkN_2; 2',3'-cyclic-nucleotide 2'-phosphodiesterase: Mame_03750.
- Guanosine 3'-phosphate <=> Guanosine. Guanosine 3'-phosphate + H2O <=> Guanosine + Orthophosphate (R02148, EC 3.1.3.6). Catalysed by 2',3'-cyclic-nucleotide 2'-phosphodiesterase / 3'-nucleotidase: yfkN_2; 5'/3'-nucleotidase: surE.
- trans-3-Chloroacrylic acid <=> trans-3-Chloroallyl aldehyde. trans-3-Chloroallyl aldehyde + H2O <=> trans-3-Chloroacrylic acid + 2 H+ (R05237, EC 1.2.1.3). Catalysed by aldehyde dehydrogenase (NAD+): ald_1, ald_2, ald_3.
- trans-3-Chloroallyl aldehyde <=> trans-3-Chloro-2-propene-1-ol. trans-3-Chloro-2-propene-1-ol + NAD+ <=> trans-3-Chloroallyl aldehyde + NADH + H+ (R05233, EC 1.1.1.1). Catalysed by S-(hydroxymethyl)glutathione dehydrogenase / alcohol dehydrogenase: flhA; alcohol dehydrogenase, propanol-preferring: adhT, Mame_01787, Mame_02831.
- cis-3-Chloroacrylic acid <=> cis-3-Chloroallyl aldehyde. cis-3-Chloroallyl aldehyde + H2O <=> cis-3-Chloroacrylic acid + 2 H+ (R05238, EC 1.2.1.3). Catalysed by aldehyde dehydrogenase (NAD+): ald_1, ald_2, ald_3.
- cis-3-Chloroallyl aldehyde <=> cis-3-Chloro-2-propene-1-ol. cis-3-Chloro-2-propene-1-ol + NAD+ <=> cis-3-Chloroallyl aldehyde + NADH + H+ (R05234, EC 1.1.1.1). Catalysed by S-(hydroxymethyl)glutathione dehydrogenase / alcohol dehydrogenase: flhA; alcohol dehydrogenase, propanol-preferring: adhT, Mame_01787, Mame_02831.
- Chloroacetic acid <=> Chloroacetaldehyde. Chloroacetaldehyde + NAD+ + H2O <=> Chloroacetic acid + NADH + H+ (R05286, EC 1.2.1.3). Catalysed by aldehyde dehydrogenase (NAD+): ald_1, ald_2, ald_3.
- Adipyl-CoA <=> 5-Carboxy-2-pentenoyl-CoA. Adipyl-CoA + FAD <=> 5-Carboxy-2-pentenoyl-CoA + FADH2 (R06943, EC 1.3.99.-). Catalysed by acyl-CoA dehydrogenase: mmgC_5 (Mame_03720).
- 2-Chloromaleylacetate <=> 2-Maleylacetate. 2-Chloromaleylacetate + NADH <=> 2-Maleylacetate + NAD+ + Cl- (R05355, EC 1.3.1.32). Catalysed by maleylacetate reductase: tfdF.
- 4-Chlorophenol <=> 4-Chlorocatechol. 4-Chlorophenol + Oxygen + NADPH + H+ <=> 4-Chlorocatechol + NADP+ + H2O (R05441, EC 1.14.13.20). Catalysed by 2,4-dichlorophenol 6-monooxygenase: tfdB_1 (Mame_00353).
- Hydroxyatrazine <=> N-Isopropylammelide. Hydroxyatrazine + H2O <=> N-Isopropylammelide + Ethylamine (R05559, EC 3.5.4.43). Catalysed by hydroxydechloroatrazine ethylaminohydrolase: atzB (Mame_02713).
- L-Allothreonine <=> Glycine. L-Allothreonine <=> Glycine + Acetaldehyde (R06171, EC 4.1.2.48). Catalysed by threonine aldolase: ltaE.
- 4'-Hydroxyacetophenone <=> 4-Hydroxyphenyl acetate. 4'-Hydroxyacetophenone + NADPH + H+ + Oxygen <=> 4-Hydroxyphenyl acetate + NADP+ + H2O (R06892, EC 1.14.13.84). Catalysed by 4-hydroxyacetophenone monooxygenase: hapE (Mame_02139).
- 1D-chiro-Inositol <=> 1-Keto-D-chiro-inositol. 1D-chiro-Inositol + NAD+ <=> 1-Keto-D-chiro-inositol + NADH + H+ (R09951, EC 1.1.1.369). Catalysed by myo-inositol 2-dehydrogenase / D-chiro-inositol 1-dehydrogenase: idhA.
- Linamarin <=> Acetone cyanohydrin. Linamarin + H2O <=> Acetone cyanohydrin + beta-D-Glucose (R10040, EC 3.2.1.21). Catalysed by beta-glucosidase: bglB_1, bglB_2; beta-glucosidase: bglA.
- 2-Dehydro-3-deoxy-L-fuconate <=> 2,4-Diketo-3-deoxy-L-fuconate. 2-Dehydro-3-deoxy-L-fuconate + NAD+ <=> 2,4-Diketo-3-deoxy-L-fuconate + NADH + H+ (R10690, EC 1.1.1.434). Catalysed by 2-dehydro-3-deoxy-L-fuconate 4-dehydrogenase: Mame_04740.
- Propan-2-ol <=> Acetone. Propan-2-ol + NAD+ <=> Acetone + NADH + H+ (R10703, EC 1.1.1.-). Catalysed by alcohol dehydrogenase: yjmD (Mame_04507).
- (S)-2-Aminobutanoate <=> 2-Oxobutanoate. (S)-2-Aminobutanoate + 2-Oxoglutarate <=> 2-Oxobutanoate + L-Glutamate (R10991, EC 2.6.1.42). Catalysed by branched-chain amino acid aminotransferase: ilvE.
- (S)-2-Aminobutanoate <=> gamma-L-Glutamyl-L-2-aminobutyrate. ATP + L-Glutamate + (S)-2-Aminobutanoate <=> ADP + Orthophosphate + gamma-L-Glutamyl-L-2-aminobutyrate (R10993, EC 6.3.2.2). Catalysed by glutamate---cysteine ligase: gshA.
- gamma-L-Glutamyl-L-2-aminobutyrate <=> Ophthalmate. ATP + gamma-L-Glutamyl-L-2-aminobutyrate + Glycine <=> ADP + Orthophosphate + Ophthalmate (R10994, EC 6.3.2.3). Catalysed by glutathione synthase: gshB.
- Oxamate <=> Oxalate. Oxamate + H2O <=> Oxalate + Ammonia (R11617, EC 3.5.1.126). Catalysed by oxamate amidohydrolase: ywrD_1 (Mame_02855).
- H. pylori KDO2-lipid IVA <=> Stearoyl-KDO2-lipid IVA. Octadecanoyl-[acyl-carrier protein] + H. pylori KDO2-lipid IVA <=> Stearoyl-KDO2-lipid IVA + Acyl-carrier protein (R12193, EC 2.3.1.-). Catalysed by Kdo2-lipid IVA lauroyltransferase/acyltransferase: Mame_02809.
- Acyl-[acyl-carrier protein] <=> Acyl phosphate. Acyl-[acyl-carrier protein] + Orthophosphate <=> Acyl phosphate + Acyl-carrier protein (R12240, EC 2.3.1.274). Catalysed by phosphate acyltransferase: plsX (Mame_02002).
- Daidzin <=> Daidzein. Daidzin + H2O <=> Daidzein + beta-D-Glucose (R13051, EC 3.2.1.21). Catalysed by beta-glucosidase: bglB_1, bglB_2; beta-glucosidase: bglA.
- D-Cysteate <=> Pyruvate. D-Cysteate + H2O <=> Pyruvate + HSO3- + Ammonia (R13759). Catalysed by L-cysteate sulfo-lyase: cuyA.
- Acyl-[acyl-carrier protein] + Malonyl-[acyl-carrier protein] <=> 3-Oxoacyl-[acyl-carrier protein] + CO2 + Acyl-carrier protein (R02768, EC 2.3.1.179, 2.3.1.41). Catalysed by 3-oxoacyl-[acyl-carrier-protein] synthase I: fabB; 3-oxoacyl-[acyl-carrier-protein] synthase II: fabF_1, fabF_2, fabF_3, fabF_4.

## Other genes on the map
- petA (Mame_04057): Ubiquinol-cytochrome c reductase iron-sulfur subunit [K00411; EC 7.1.1.8]
- fbcH_2 (Mame_04056): Cytochrome b/c1 [K00412]
- fbcH_1 (Mame_04055): Cytochrome b/c1 [K00413]
- Mame_01200: cyd operon protein YbgT [K00424; EC 7.1.1.7]
- yloB (Mame_02006): Calcium-transporting ATPase [K01535; EC 7.1.2.1]
- atpB_1 (Mame_00090): F-ATPase subunit 6 [K02108]
- atpB_2 (Mame_00235): F-ATPase subunit 6 [K02108]
- atpF2 (Mame_00092): F-type ATPase subunit b 2 [K02109]
- atpF_1 (Mame_00093): F-type ATPase subunit b [K02109]
- atpF_2 (Mame_00233): F-type ATPase subunit b [K02109]
- atpE_1 (Mame_00091): Lipid-binding protein [K02110]
- atpE_2 (Mame_00234): Lipid-binding protein [K02110]
- atpA_1 (Mame_00232): ATP synthase subunit alpha [K02111; EC 7.1.2.2, 7.2.2.1]
- atpA_2 (Mame_01930): ATP synthase subunit alpha [K02111; EC 7.1.2.2, 7.2.2.1]
- atpD_1 (Mame_00239): ATP synthase subunit beta [K02112; EC 7.1.2.2, 7.2.2.1]
- atpD_2 (Mame_01932): ATP synthase subunit beta [K02112; EC 7.1.2.2, 7.2.2.1]
- atpH (Mame_01929): F-type ATPase subunit delta [K02113]
- atpC_1 (Mame_00238): F-ATPase epsilon subunit [K02114]
- atpC_2 (Mame_01933): F-ATPase epsilon subunit [K02114]
- atpG_1 (Mame_00231): F-ATPase gamma subunit [K02115]
- atpG_2 (Mame_01931): F-ATPase gamma subunit [K02115]
- ctaG (Mame_03389): Cytochrome c oxidase assembly protein CtaG [K02258]
- ctaD_1 (Mame_03392): Cytochrome c oxidase subunit 1 [K02274; EC 7.1.1.9]
- ctaD_2 (Mame_04440): Cytochrome c oxidase subunit 1 [K02274; EC 7.1.1.9]
- ctaC_1 (Mame_03393): Cytochrome c oxidase subunit 2 precursor [K02275; EC 7.1.1.9]
- ctaC_2 (Mame_04439): Cytochrome c oxidase subunit 2 precursor [K02275; EC 7.1.1.9]
- ctaE (Mame_03388): Cytochrome c oxidase subunit 3 [K02276; EC 7.1.1.9]
- qoxC (Mame_04441): Quinol oxidase subunit 3 [K02276; EC 7.1.1.9]
- Mame_04442: caa(3)-type oxidase, subunit IV [K02277; EC 7.1.1.9]
- cyoC (Mame_00655): Cytochrome o ubiquinol oxidase subunit 3 [K02299]
- cyoD (Mame_00654): Cytochrome o ubiquinol oxidase protein CyoD [K02300]
- fucU (Mame_01872): L-fucose mutarotase [K02431; EC 5.1.3.29]
- nagB (Mame_05226): Glucosamine-6-phosphate deaminase [K02564; EC 3.5.99.6]
- ftsI (Mame_02469): Peptidoglycan synthase FtsI [K03587; EC 3.4.16.4]
- pbpG (Mame_00884): Penicillin-binding protein 2D [K03814; EC 2.4.99.28]
- Mame_04429: NADH dehydrogenase-like protein [K03885; EC 1.6.5.9]
- pbpF (Mame_00252): Penicillin-binding protein F [K05366; EC 2.4.99.28, 3.4.16.4]
- mrcA (Mame_02451): Penicillin-binding protein 1A [K05366; EC 2.4.99.28, 3.4.16.4]
- dacD (Mame_04016): D-alanyl-D-alanine carboxypeptidase DacD precursor [K07258; EC 3.4.16.4]
- cycM (Mame_01491): Cytochrome c552 [K08738]
- yihS (Mame_03318): putative sugar isomerase YihS [K18479; EC 5.3.1.31]
- msuD (Mame_00768): Methanesulfonate monooxygenase [K26058; EC 1.14.14.181]

## Modules complete in this genome
- Valine/isoleucine biosynthesis, pyruvate => valine / 2-oxobutanoate => isoleucine (M00019)
- Serine biosynthesis, glycerate-3P => serine (M00020)
- Cysteine biosynthesis, serine => cysteine (M00021)
- Shikimate pathway, phosphoenolpyruvate + erythrose-4P => chorismate (M00022)
- Tryptophan biosynthesis, chorismate => tryptophan (M00023)
- GABA (gamma-Aminobutyrate) shunt (M00027)
- Tetrahydrofolate biosynthesis, GTP => THF (M00126)
- Histidine biosynthesis, PRPP => histidine (M00026)
- Ornithine biosynthesis, glutamate => ornithine (M00028)
- Pyrimidine degradation, uracil => beta-alanine, thymine => 3-aminoisobutanoate (M00046)
- De novo purine biosynthesis, PRPP + glutamine => IMP (M00048)
- Adenine ribonucleotide biosynthesis, IMP => ADP,ATP (M00049)
- Guanine ribonucleotide biosynthesis, IMP => GDP,GTP (M00050)
- Pyrimidine ribonucleotide biosynthesis, UMP => UDP/UTP,CDP/CTP (M00052)
- Polyamine biosynthesis, arginine => ornithine => putrescine (M00134)
- Deoxyribonucleotide biosynthesis, ADP/GDP/CDP/UDP => dATP/dGTP/dCTP/dUTP (M00053)
- beta-Oxidation, acyl-CoA synthesis (M00086)
- Glucuronate degradation, glucuronate => pyruvate + glyceraldehyde-3P (M00061)
- Cytochrome bd ubiquinol oxidase (M00153)
- Histidine degradation, histidine => N-formiminoglutamate => glutamate (M00045)
- NADH:quinone oxidoreductase, prokaryotes (M00144)
- Succinate dehydrogenase, prokaryotes (M00149)
- Citrate cycle, first carbon oxidation, oxaloacetate => 2-oxoglutarate (M00010)
- Citrate cycle, second carbon oxidation, 2-oxoglutarate => oxaloacetate (M00011)
- Glyoxylate cycle (M00012)
- Glycolysis, core module involving three-carbon compounds (M00002)
- Pentose phosphate pathway (Pentose phosphate cycle) (M00004)
- PRPP biosynthesis, ribose-5P => PRPP (M00005)
- Pentose phosphate pathway, oxidative phase, glucose-6P => ribulose-5P (M00006)
- NAD biosynthesis, aspartate => quinolinate => NAD (M00115)
- Glutathione biosynthesis, glutamate => glutathione (M00118)
- Pentose phosphate pathway, non-oxidative phase, fructose-6P => ribose-5P (M00007)
- Entner-Doudoroff pathway, glucose-6P => glyceraldehyde-3P + pyruvate (M00008)
- Citrate cycle (TCA cycle, Krebs cycle) (M00009)
- Proline biosynthesis, glutamate => proline (M00015)
- Lysine biosynthesis, succinyl-DAP pathway, aspartate => lysine (M00016)
- Threonine biosynthesis, aspartate => homoserine => threonine (M00018)
- Coenzyme A biosynthesis, pantothenate => CoA (M00120)
- Propanoyl-CoA metabolism, propanoyl-CoA => succinyl-CoA (M00741)
- Assimilatory sulfate reduction, sulfate => H2S (M00176)
- Purine degradation, xanthine => urea (M00546)
- Cytochrome bc1 complex respiratory unit (M00151)
- Cytochrome c oxidase, prokaryotes (M00155)
- UDP-Glc biosynthesis, Glc => UDP-Glc (M00549)
- Galactonate degradation, De Ley-Doudoroff pathway, galactonate => glycerate-3P (M00552)
- Betaine biosynthesis, choline => betaine (M00555)
- Glycine cleavage system (M00621)
- Galactose degradation, Leloir pathway, galactose => alpha-D-glucose-1P (M00632)
- Cytochrome o ubiquinol oxidase (M00417)
- UDP-Gal biosynthesis, Gal => UDP-Gal (M00554)
- Isoleucine biosynthesis, threonine => 2-oxobutanoate => isoleucine (M00570)
- Galacturonate degradation, bacteria, galacturonate => pyruvate + glyceraldehyde-3P (M00631)
- F-type ATPase, prokaryotes and chloroplasts (M00157)
- Phosphate acetyltransferase-acetate kinase pathway, acetyl-CoA => acetate (M00579)
- Leucine biosynthesis, 2-oxoisovalerate => 2-oxoisocaproate (M00432)
- Fatty acid biosynthesis, initiation (M00082)
- Fatty acid biosynthesis, elongation (M00083)
- Pyruvate oxidation, pyruvate => acetyl-CoA (M00307)
- Phthalate degradation, phthalate => protocatechuate (M00623)
- Phosphatidylcholine (PC) biosynthesis, PE => PC (M00091)
- Phosphatidylethanolamine (PE) biosynthesis, PA => PS => PE (M00093)
- CAM (Crassulacean acid metabolism), light (M00169)
- Arginine biosynthesis, ornithine => arginine (M00844)
- dTDP-L-Rha biosynthesis, Glc-1P => dTDP-L-Rha (M00793)
- Glycogen biosynthesis, glucose-1P => glycogen/starch (M00854)
- Lipoic acid biosynthesis, plants and bacteria, octanoyl-ACP => dihydrolipoyl-E2/H (M00881)
- Molybdenum cofactor biosynthesis, GTP => molybdenum cofactor (M00880)
- Pyrimidine deoxyribonucleotide biosynthesis, UDP => dTTP (M00938)
- Betaine degradation, bacteria, betaine => pyruvate (M00975)
- Proline degradation, proline => glutamate (M00970)
- Guanine ribonucleotide degradation, GMP => Urate (M00959)
- UDP-GlcNAc biosynthesis, prokaryotes, Fru-6P => UDP-GlcNAc (M00909)
- Adenine ribonucleotide degradation, AMP => Urate (M00958)
- Thiamine salvage pathway, HMP/HET => TMP (M00899)
- UDP-MurNAc biosynthesis, Fru-6P => UDP-MurNAc (M00995)
- GDP-L-Fuc biosynthesis, GDP-Man => GDP-L-Fuc (M01016)
- UDP-GlcA/GalA biosynthesis, UDP-Glc => UDP-GlcA => UDP-GalA (M00999)
- Sulfoquinovose degradation, sulfoquinovose => glucose (M01051)
- GDP-Man biosynthesis, Fru-6P => GDP-Man (M01000)
